AGORA 1.03 Bacillus amyloliquefaciens DSM7: Galactose metabolism
Organism: Bacillus amyloliquefaciens DSM7
8 reactions and 10 genes.

- Water + Lactose 6-phosphate => 6-Phospho-D-galactose + beta D-glucose in the cytosol. 6-phospho-beta-galactosidase, encoded by g.2986.peg.272.
- 6-Phospho-D-galactose <=> D-Tagatose 6-phosphate in the cytosol. galactose-6-phosphate isomerase, encoded by g.2986.peg.2421.
- 2-Dehydro-3-deoxy-D-galactonate 6-phosphate <=> Glyceraldehyde 3-phosphate + pyruvate in the cytosol. 2-dehydro-3-deoxy-6-phosphogalactonate aldolase (EC 4.1.2.21, 4.1.2.55), encoded by g.2986.peg.4070.
- ATP + D-Galactose => ADP + (2R,3R,4S,5R,6R)-3,4,5-trihydroxy-6-(hydroxymethyl)oxan-2-yl phosphate + proton in the cytosol. Galactokinase, encoded by g.2986.peg.3749.
- (2R,3R,4S,5R,6R)-3,4,5-trihydroxy-6-(hydroxymethyl)oxan-2-yl phosphate + proton + UTP <=> Diphosphate + UDP-D-galactose(2-) in the cytosol. Galactose-1-Phosphate Uridylyltransferase (EC 2.7.7.10, 2.7.7.64), encoded by g.2986.peg.3620 or g.2986.peg.836.
- UDPglucose <=> UDP-D-galactose(2-) in the cytosol. UDPglucose 4-Epimerase (EC 5.1.3.2), encoded by g.2986.peg.3792 or g.2986.peg.3320.
- (2R,3R,4S,5R,6R)-3,4,5-trihydroxy-6-(hydroxymethyl)oxan-2-yl phosphate + UDPglucose <=> D-Glucose 1-phosphate + UDP-D-galactose(2-) in the cytosol. UDPglucose-Hexose-1-Phosphate Uridylyltransferase (EC 2.7.7.12), no gene assigned.
- D-Glucose 1-phosphate + proton + UTP <=> Diphosphate + UDPglucose in the cytosol. UTP-Glucose-1-Phosphate Uridylyltransferase, encoded by g.2986.peg.2641 or g.2986.peg.1227.